Cysteine and methionine metabolism - Planococcus sp. 11815
KEGG pathway plao00270
Organism: Planococcus sp. 11815 (Prokaryotes > Bacteria > Bacilli > Planococcus)
Projected from a reference pathway through KEGG orthologs, so not all of it need apply to this organism.
Only part of this genome's gene assignments is listed here.
Class: Metabolism > Amino acid metabolism

Reactions
L-Methionine => S-Adenosyl-L-methionine. Orthophosphate + Diphosphate + S-Adenosyl-L-methionine <=> ATP + L-Methionine + H2O (R00177, EC 2.5.1.6). Catalysed by S-adenosylmethionine synthetase: metK (M1Q06_06465).
5'-Methylthioadenosine => 5-Methylthio-D-ribose. 5'-Methylthioadenosine + H2O <=> Adenine + 5-Methylthio-D-ribose (R01401, EC 3.2.2.9). Catalysed by adenosylhomocysteine nucleosidase: mtnN (M1Q06_07525).
S-Adenosyl-L-homocysteine => S-Ribosyl-L-homocysteine. S-Adenosyl-L-homocysteine + H2O <=> S-Ribosyl-L-homocysteine + Adenine (R00194, EC 3.2.2.9). Catalysed by adenosylhomocysteine nucleosidase: mtnN.
L-Homocysteine => L-Methionine. S-Methyl-L-methionine + L-Homocysteine <=> 2 L-Methionine (R11063, EC 2.1.1.10). Catalysed by homocysteine S-methyltransferase: mmuM (M1Q06_16400).
